NAD metabolism in Brevibacillus agri 5 2
Subsystem of AGORA2 Brevibacillus agri 5 2, a genome-scale metabolic model of Brevibacillus agri 5 2, version 2.01. It holds 16 reactions and 23 genes.

1. L-aspartate oxidase (ASPO1), EC 1.4.3.16
   L-aspartate + H2O + O2 -> Hydrogen peroxide + Ammonium + Oxaloacetate  (cytosol)
   Genes: g.240096.CDS.5481
   MetaNetX MNXR81763

2. L-aspartate oxidase (ASPO6), EC 1.4.3.16
   L-aspartate + O2 -> Hydrogen peroxide + H+ + Iminoaspartate  (cytosol)
   Genes: g.240096.CDS.5481
   MetaNetX MNXR81767

3. quinolinate synthase (QULNS), EC 4.1.99.-
   Dihydroxyacetone phosphate + Iminoaspartate -> 2 H2O + phosphate + quinolinate(2-)  (cytosol)
   Genes: g.240096.CDS.5406
   MetaNetX MNXR84092

4. Nicotinate-Nucleotide Diphosphorylase (Carboxylating) (NNDPR), EC 2.4.2.19
   2 H+ + 5-Phospho-alpha-D-ribose 1-diphosphate + quinolinate(2-) -> CO2 + Nicotinate D-ribonucleotide + Diphosphate  (cytosol)
   Genes: g.240096.CDS.5418 or g.240096.CDS.1041
   Rhea 12736; KEGG R03348; MetaNetX MNXR101980

5. Nicotinate-Nucleotide Adenylyltransferase (NNATr), EC 2.7.7.1, 2.7.7.18
   ATP + H+ + Nicotinate D-ribonucleotide -> Deamino-NAD+ + Diphosphate  (cytosol)
   Genes: (g.240096.CDS.937 or g.240096.CDS.4597) or g.240096.CDS.2643 or (g.240096.CDS.937 or g.240096.CDS.4597)
   Rhea 22863; KEGG R03005; MetaNetX MNXR101978

6. NAD synthase (nh3) (NADS1), EC 6.3.1.5, 6.3.5.1
   ATP + Deamino-NAD+ + Ammonium -> AMP + H+ + NAD+ + Diphosphate  (cytosol)
   Genes: g.240096.CDS.5133
   Rhea 21191; KEGG R00189; MetaNetX MNXR101897

7. Nicotinate-nucleotide dimethylbenzimidazole phosphoribosyltransferase (NNDMBRT), EC 2.4.2.21
   5,6-Dimethylbenzimidazole + Nicotinate D-ribonucleotide -> N1-(5-Phospho-alpha-D-ribosyl)-5,6-dimethylbenzimidazole + H+ + Nicotinate  (cytosol)
   Genes: g.240096.CDS.4756
   MetaNetX MNXR3837

8. NAPRTase (NAPRT), EC 2.4.2.11
   H+ + Nicotinate + 5-Phospho-alpha-D-ribose 1-diphosphate -> Nicotinate D-ribonucleotide + Diphosphate  (cytosol)
   Genes: g.240096.CDS.1954
   MetaNetX MNXR101910

9. Nicotinate D-Ribonucleotide Phosphohydrolase (NT5C), EC 3.1.3.-, 3.1.3.5
   H2O + Nicotinate D-ribonucleotide -> Nicotinate D-ribonucleoside + phosphate  (cytosol)
   Genes: g.240096.CDS.3851 or g.240096.CDS.4310 or g.240096.CDS.37
   Rhea 30938; KEGG R03346; MetaNetX MNXR102027

10. nucleotide phosphatase (NP1_r), EC 2.4.2.1
   H+ + Nicotinate + alpha-D-Ribose 1-phosphate <-> Nicotinate D-ribonucleoside + phosphate  (cytosol)
   Genes: g.240096.CDS.3605 or g.240096.CDS.4845 or g.240096.CDS.678 or g.240096.CDS.2076
   MetaNetX MNXR3856

11. NAD Kinase (NADK), EC 2.7.1.23
   ATP + NAD+ -> ADP + H+ + NADP+  (cytosol)
   Genes: g.240096.CDS.197 or g.240096.CDS.2185
   Rhea 18632; KEGG R00104; MetaNetX MNXR101882

12. NAD kinase (dTTP) (NADK2), EC 2.7.1.23
   dTTP + NAD+ -> dTDP + H+ + NADP+  (cytosol)
   Genes: g.240096.CDS.197 or g.240096.CDS.2185
   MetaNetX MNXR94325

13. nicotinamide-nucleotide adenylyltransferase (NMNAT), EC 2.7.7.1, 2.7.7.18
   ATP + H+ + NMN -> NAD+ + Diphosphate  (cytosol)
   Genes: g.240096.CDS.2643 or (g.240096.CDS.937 or g.240096.CDS.4597)
   Rhea 21363; KEGG R00137; MetaNetX MNXR95841

14. NMN phosphatase (NMNPH), EC 3.1.3.2
   ADP + H+ + NMN -> ATP + N-Ribosylnicotinamide  (cytosol)
   Genes: g.240096.CDS.1146 or g.240096.CDS.3444 or g.240096.CDS.1305
   MetaNetX MNXR4644

15. Purine-Nucleoside Phosphorylase (PNP), EC 2.4.2.-, 2.4.2.1
   phosphate + N-Ribosylnicotinamide <-> H+ + Nicotinamide + alpha-D-Ribose 1-phosphate  (cytosol)
   Genes: g.240096.CDS.3605 or g.240096.CDS.678 or g.240096.CDS.2076 or g.240096.CDS.4845
   KEGG R02294; MetaNetX MNXR103048

16. nicotinamidase (NNAM), EC 3.5.1.19
   H2O + Nicotinamide -> Nicotinate + Ammonium  (cytosol)
   Genes: g.240096.CDS.4252
   MetaNetX MNXR83458